Path2Models BMID000000141625: Butanoate metabolism
Organism: Streptococcus suis (strain 05ZYH33)
15 reactions and 18 genes.
The model assigns no subsystems; reactions are grouped by the KEGG pathway of their KEGG reaction, so a group may be only a fragment of its pathway. Arrows are two-way because the pipeline did not curate directions.

- succinate(2-) + Ubiquinone ⇌ Ubiquinol + fumarate(2-) in the intracellular. Succinate:ubiquinone oxidoreductase (EC 1.3.5.1), encoded by SSU05_2154.
- H2O + crotonoyl-CoA(4-) ⇌ (S)-3-hydroxybutanoyl-CoA(4-) in the intracellular. (S)-3-Hydroxybutanoyl-CoA hydro-lyase (EC 4.2.1.-, 4.2.1.116, 4.2.1.17, 4.2.1.55), no gene assigned.
- H2O + crotonoyl-CoA(4-) ⇌ (R)-3-hydroxybutanoyl-CoA(4-) in the intracellular. (3R)-3-Hydroxybutanoyl-CoA hydro-lyase (EC 1.1.1.36, 4.2.1.55), encoded by MetaCyc_GHI8_1869_MONOMER.
- CoA + acetoacetyl-CoA(4-) ⇌ 2 acetyl-CoA(4-) in the intracellular. Acetyl-CoA:acetyl-CoA C-acetyltransferase (EC 2.3.1.16, 2.3.1.9), encoded by SSU05_1640.
- H(+) + CoA + (3S)-3-hydroxy-3-methylglutaryl-CoA(5-) ⇌ acetoacetyl-CoA(4-) + H2O + acetyl-CoA(4-) in the intracellular. acetyl-CoA:acetoacetyl-CoA C-acetyltransferase (thioester-hydrolysing, carboxymethyl-forming) (EC 2.3.3.10, 4.1.3.5), encoded by SSU05_1641.
- CoA + pyruvate ⇌ acetyl-CoA(4-) + formate in the intracellular. Acetyl-CoA:formate C-acetyltransferase (EC 1.97.1.4, 2.3.1.54), encoded by SSU05_0200 or SSU05_0714 or SSU05_1838 or SSU05_1839 or SSU05_1840 or SSU05_1841 or MetaCyc_GHI8_262_MONOMER or MetaCyc_GHI8_774_MONOMER.
- H(+) + CO(2) + reduced ferredoxin + acetyl-CoA(4-) ⇌ CoA + oxidized ferredoxin + pyruvate in the intracellular. pyruvate:ferredoxin 2-oxidoreductase (CoA-acetylating) (EC 1.2.7.-, 1.2.7.1), encoded by SSU05_0200 or SSU05_0714 or SSU05_1838 or SSU05_1839 or SSU05_1840 or SSU05_1841.
- H(+) + 2 pyruvate ⇌ CO(2) + 2-acetyllactate in the intracellular. pyruvate:pyruvate acetaldehydetransferase (decarboxylating) (EC 2.2.1.6, 4.1.3.18), encoded by SSU05_1887 or MetaCyc_GHI8_1947_MONOMER.
- H(+) + 2-acetyllactate ⇌ CO(2) + (R)-acetoin in the intracellular. 2-Acetolactate carboxy-lyase (EC 4.1.1.5), encoded by SSU05_1493 or MetaCyc_GHI8_1553_MONOMER.
- acetyl-CoA(4-) + butyrate ⇌ butanoyl-CoA + acetate in the intracellular. Butanoyl-CoA:acetate CoA-transferase (EC 2.8.3.8), no gene assigned.
- H(+) + NADH(2-) + butanoyl-CoA ⇌ butanal + CoA + NAD(+) in the intracellular. butanal:NAD+ oxidoreductase (CoA-acylating) (EC 1.2.1.10, 1.2.1.57), encoded by SSU05_0280.
- H(+) + butanal + NADPH ⇌ butan-1-ol + NADP(+) in the intracellular. R03545 (EC 1.1.1.-), encoded by MetaCyc_GHI8_342_MONOMER.
- H(+) + NADH(2-) + butanal ⇌ butan-1-ol + NAD(+) in the intracellular. R03544 (EC 1.1.1.-), no gene assigned.
- H(+) + butanoyl-CoA + NADPH ⇌ butanal + CoA + NADP(+) in the intracellular. butanal:NADP+ oxidoreductase (CoA-acylating) (EC 1.2.1.10, 1.2.1.57), encoded by MetaCyc_GHI8_342_MONOMER.
- acetoacetate + acetyl-CoA(4-) ⇌ (3S)-3-hydroxy-3-methylglutaryl-CoA(5-) in the intracellular. (S)-3-hydroxy-3-methylglutaryl-CoA acetoacetate-lyase (acetyl-CoA-forming) (EC 4.1.3.4), no gene assigned.

Genes: SSU05_1640, SSU05_1641, SSU05_1887, MetaCyc_GHI8_1947_MONOMER, SSU05_0200, SSU05_0714, SSU05_1838, SSU05_1839, SSU05_1840, SSU05_1841, MetaCyc_GHI8_262_MONOMER, MetaCyc_GHI8_774_MONOMER, SSU05_0280, SSU05_1493, MetaCyc_GHI8_1553_MONOMER, SSU05_2154, MetaCyc_GHI8_342_MONOMER, MetaCyc_GHI8_1869_MONOMER